One subsystem of AGORA2 Klebsiella oxytoca 11492 1, a genome-scale metabolic model of Klebsiella oxytoca 11492 1, version 2.01: 27 reactions and 12 genes.
Reactions are grouped by the subsystem they have in other AGORA2 strains.

1. ATP synthase (four protons for one ATP), periplasmatic
   ADP [cytoplasm] + 4 H+ [periplasm] + phosphate [cytoplasm] -> ATP [cytoplasm] + H2O [cytoplasm] + 3 H+ [cytoplasm]

2. cytochrome oxidase bd (ubiquinol-8: 2 protons), periplasmatic
   2 H+ [cytoplasm] + 0.5 O2 [cytoplasm] + Ubiquinol-8 [cytoplasm] -> H2O [cytoplasm] + 2 H+ [periplasm] + Ubiquinone-8 [cytoplasm]

3. formate dehydrogenase (quinone-8: 2 protons), periplasmatic
   Formate [cytoplasm] + 3 H+ [cytoplasm] + Ubiquinone-8 [cytoplasm] -> CO2 [cytoplasm] + 2 H+ [periplasm] + Ubiquinol-8 [cytoplasm]

4. FMNH2-dependent monooxygenase, EC 1.14.14.5
   Reduced FMN + Isethionic acid + O2 -> FMN + glycolaldehyde + H2O + H+ + Sulfite  (cytoplasm)
   Genes: O3W_RS0125775 or O3W_RS0104415

5. FMNH2-dependent monooxygenase (methanesulfonate), EC 1.14.14.34, 1.14.14.5, 1.14.14.
   Reduced FMN + methanesulfonate + O2 -> formaldehyde + FMN + H2O + H+ + Sulfite  (cytoplasm)
   Genes: O3W_RS0125775 or O3W_RS0104415

6. FMNH2-dependent monooxygenase (ethanesulfonate)
   ethanesulfonate + Reduced FMN + O2 -> Acetaldehyde + FMN + H2O + H+ + Sulfite  (cytoplasm)
   Genes: O3W_RS0125775 or O3W_RS0104415

7. FMNH2-dependent monooxygenase (butanesulfonate), EC 1.14.14.5
   butanesulfonate + Reduced FMN + O2 -> Butanal + FMN + H2O + H+ + Sulfite  (cytoplasm)
   Genes: O3W_RS0125775 or O3W_RS0104415

8. FMN-dependent monooxygenase (hexanesulfonate)
   Reduced FMN + hexanesulfonate + O2 -> FMN + H2O + H+ + hexanal + Sulfite  (cytoplasm)
   Genes: O3W_RS0125775 or O3W_RS0104415

9. FMNH2-dependent monooxygenase (sulfoacetate)
   Reduced FMN + O2 + sulfoacetate -> FMN + glyoxylate + H2O + H+ + Sulfite  (cytoplasm)
   Genes: O3W_RS0104415 or O3W_RS0125775

10. frdo, EC 1.18.1.2
   Reduced ferredoxin + NADP+ -> Oxidized ferredoxin + H+ + NADPH  (cytoplasm)
   Genes: O3W_RS0124310

11. hydrogenase (ubiquinone-8: 2 protons), periplasmatic
   Hydrogen [cytoplasm] + 2 H+ [cytoplasm] + Ubiquinone-8 [cytoplasm] -> 2 H+ [periplasm] + Ubiquinol-8 [cytoplasm]

12. NADH dehydrogenase (ubiquinone-8 ), EC 1.6.5.3
   H+ + NADH + Ubiquinone-8 -> NAD+ + Ubiquinol-8  (cytoplasm)
   Genes: O3W_RS0102900

13. NADH dehydrogenase (ubiquinone-8 & 3.5 protons), periplasmatic
   4.5 H+ [cytoplasm] + NADH [cytoplasm] + Ubiquinone-8 [cytoplasm] -> 3.5 H+ [periplasm] + NAD+ [cytoplasm] + Ubiquinol-8 [cytoplasm]

14. Nitrate reductase (Ubiquinol-8), periplasmatic
   2 H+ [cytoplasm] + Nitrate [cytoplasm] + Ubiquinol-8 [cytoplasm] -> H2O [cytoplasm] + 2 H+ [periplasm] + Nitrite [cytoplasm] + Ubiquinone-8 [cytoplasm]

15. nitrite Reductase (NADH), EC 1.7.1.15
   5 H+ + 3 NADH + Nitrite -> 2 H2O + 3 NAD+ + Ammonium  (cytoplasm)
   Genes: 1134455.3.3033_49.peg or 1134455.3.5537_49.peg or 1134455.3.5538_52.peg

16. Nitrite reductase (NADP), EC 1.7.1.4
   5 H+ + 3 NADPH + Nitrite -> 2 H2O + 3 NADP+ + Ammonium  (cytoplasm)
   Genes: 1134455.3.3033_49.peg or 1134455.3.5537_49.peg or 1134455.3.5538_52.peg

17. Cytochrome oxidase, proton pump (Menaquinol), periplasmatic
   4 H+ [cytoplasm] + Menaquinol 8 [cytoplasm] + 0.5 O2 [cytoplasm] -> H2O [cytoplasm] + 4 H+ [periplasm] + Menaquinone 8 [cytoplasm]

18. NADH dehydrogenase (menaquinone-8 & 0 protons), EC 1.6.5.3
   H+ + Menaquinone 8 + NADH -> Menaquinol 8 + NAD+  (cytoplasm)
   Genes: O3W_RS0102900

19. cytochrome oxidase bd (menaquinol-8: 2 protons), periplasmatic
   2 H+ [cytoplasm] + Menaquinol 8 [cytoplasm] + 0.5 O2 [cytoplasm] -> H2O [cytoplasm] + 2 H+ [periplasm] + Menaquinone 8 [cytoplasm]

20. Dimethyl sulfoxide reductase (Menaquinol 8), EC 1.8.5.3
   Dimethyl sulfoxide + Menaquinol 8 -> Dimethyl sulfide + H2O + Menaquinone 8  (cytoplasm)
   Genes: (O3W_RS0115080 or O3W_RS0107700) and (O3W_RS0107695 or O3W_RS0115085) and O3W_RS0107705

21. Dimethyl sulfoxide reductase (Menaquinol), periplasmatic
   Dimethyl sulfoxide [periplasm] + Menaquinol 8 [cytoplasm] -> Dimethyl sulfide [periplasm] + H2O [periplasm] + Menaquinone 8 [cytoplasm]

22. Nitrate reductase (Menaquinol-8), periplasmatic
   2 H+ [cytoplasm] + Menaquinol 8 [cytoplasm] + Nitrate [cytoplasm] -> H2O [cytoplasm] + 2 H+ [periplasm] + Menaquinone 8 [cytoplasm] + Nitrite [cytoplasm]

23. Trimethylamine N-oxide reductase (menaquinol 8), EC 1.6.6.9
   H+ + Menaquinol 8 + Trimethylamine N-oxide -> H2O + Menaquinone 8 + trimethylamine  (cytoplasm)
   Genes: (O3W_RS0107695 or O3W_RS0115085) and O3W_RS0107705 and (O3W_RS0107700 or O3W_RS0115080)

24. Dimethyl sulfoxide reductase (Demethylmenaquinol 8), EC 1.8.5.3
   2-Demethylmenaquinol 8 + Dimethyl sulfoxide -> 2-Demethylmenaquinone 8 + Dimethyl sulfide + H2O  (cytoplasm)
   Genes: O3W_RS0107705 and (O3W_RS0115085 or O3W_RS0107695) and (O3W_RS0115080 or O3W_RS0107700)

25. NADH dehydrogenase (demethylmenaquinone-8 & 0 protons), EC 1.6.5.3
   2-Demethylmenaquinone 8 + H+ + NADH -> 2-Demethylmenaquinol 8 + NAD+  (cytoplasm)
   Genes: O3W_RS0102900

26. Dimethyl sulfoxide reductase (2-demethylmenaquinone), periplasmatic
   2-Demethylmenaquinol 8 [cytoplasm] + Dimethyl sulfoxide [periplasm] -> 2-Demethylmenaquinone 8 [cytoplasm] + Dimethyl sulfide [periplasm] + H2O [periplasm]

27. Trimethylamine N-oxide reductase (demethylmenaquinol 8), EC 1.6.6.9
   2-Demethylmenaquinol 8 + H+ + Trimethylamine N-oxide -> 2-Demethylmenaquinone 8 + H2O + trimethylamine  (cytoplasm)
   Genes: (O3W_RS0107695 or O3W_RS0115085) and O3W_RS0107705 and (O3W_RS0107700 or O3W_RS0115080)

Genes: O3W_RS0115080, O3W_RS0107700, O3W_RS0107695, O3W_RS0115085, O3W_RS0107705, O3W_RS0125775, O3W_RS0104415, O3W_RS0124310, O3W_RS0102900, 1134455.3.3033_49.peg, 1134455.3.5537_49.peg, 1134455.3.5538_52.peg

Subsystem: Respiration